AGORA2 Blautia torques ERR1022291: Peptide metabolism
Organism: Blautia torques ERR1022291
18 reactions and 3 genes.

- L-alanyl-L-aspartate + H2O <=> L-alanine + L-aspartate in the cytosol. Hydrolysis of L-alanyl-L-aspartate (EC 3.4.11.23), encoded by ERR1022291.contigs.RAST.CDS.1595 or ERR1022291.contigs.RAST.CDS.847 or ERR1022291.contigs.RAST.CDS.2803.
- L-alanyl-L-glutamine + H2O <=> L-alanine + L-glutamine in the cytosol. Hydrolysis of L-alanyl-L-glutamine (EC 3.4.11.23), encoded by ERR1022291.contigs.RAST.CDS.1595 or ERR1022291.contigs.RAST.CDS.847 or ERR1022291.contigs.RAST.CDS.2803.
- L-alanyl-L-glutamate + H2O <=> L-alanine + L-glutamate in the cytosol. Hydrolysis of L-alanyl-L-glutamate (EC 3.4.11.23), encoded by ERR1022291.contigs.RAST.CDS.1595 or ERR1022291.contigs.RAST.CDS.847 or ERR1022291.contigs.RAST.CDS.2803.
- L-alanylglycine + H2O <=> L-alanine + Glycine in the cytosol. Hydrolysis of L-alanylglycine (EC 3.4.11.23), encoded by ERR1022291.contigs.RAST.CDS.1595 or ERR1022291.contigs.RAST.CDS.847 or ERR1022291.contigs.RAST.CDS.2803.
- L-alanyl-L-histidine + H2O <=> L-alanine + L-histidine in the cytosol. Hydrolysis of L-alanyl-L-histidine (EC 3.4.11.23), encoded by ERR1022291.contigs.RAST.CDS.1595 or ERR1022291.contigs.RAST.CDS.847 or ERR1022291.contigs.RAST.CDS.2803.
- L-alanyl-L-leucine + H2O <=> L-alanine + L-leucine in the cytosol. Hydrolysis of L-alanyl-L-leucine (EC 3.4.11.23), encoded by ERR1022291.contigs.RAST.CDS.1595 or ERR1022291.contigs.RAST.CDS.847 or ERR1022291.contigs.RAST.CDS.2803.
- L-alanyl-L-threonine + H2O <=> L-alanine + L-threonine in the cytosol. Hydrolysis of L-alanyl-L-threonine (EC 3.4.11.23), encoded by ERR1022291.contigs.RAST.CDS.1595 or ERR1022291.contigs.RAST.CDS.847 or ERR1022291.contigs.RAST.CDS.2803.
- H2O + L-methionyl-L-alanine <=> L-alanine + L-methionine in the cytosol. Hydrolysis of L-methionyl-L-alanine (EC 3.4.11.23), encoded by ERR1022291.contigs.RAST.CDS.1595 or ERR1022291.contigs.RAST.CDS.847 or ERR1022291.contigs.RAST.CDS.2803.
- Glycyl-L-methionine + H2O <=> Glycine + L-methionine in the cytosol. Hydrolysis of Glycyl-L-methionine (EC 3.4.11.23), encoded by ERR1022291.contigs.RAST.CDS.1595 or ERR1022291.contigs.RAST.CDS.847 or ERR1022291.contigs.RAST.CDS.2803.
- Glycyl-L-asparagine + H2O <=> L-asparagine + Glycine in the cytosol. Hydrolysis of Glycyl-L-asparagine (EC 3.4.11.23), encoded by ERR1022291.contigs.RAST.CDS.1595 or ERR1022291.contigs.RAST.CDS.847 or ERR1022291.contigs.RAST.CDS.2803.
- Glycyl-L-aspartate + H2O <=> L-aspartate + Glycine in the cytosol. Hydrolysis of Glycyl-L-aspartate (EC 3.4.11.23), encoded by ERR1022291.contigs.RAST.CDS.1595 or ERR1022291.contigs.RAST.CDS.847 or ERR1022291.contigs.RAST.CDS.2803.
- Glycyl-L-glutamine + H2O <=> L-glutamine + Glycine in the cytosol. Hydrolysis of Glycyl-L-glutamine (EC 3.4.11.23), encoded by ERR1022291.contigs.RAST.CDS.1595 or ERR1022291.contigs.RAST.CDS.847 or ERR1022291.contigs.RAST.CDS.2803.
- Glycyl-L-glutamate + H2O <=> L-glutamate + Glycine in the cytosol. Hydrolysis of Glycyl-L-glutamate (EC 3.4.11.23), encoded by ERR1022291.contigs.RAST.CDS.1595 or ERR1022291.contigs.RAST.CDS.847 or ERR1022291.contigs.RAST.CDS.2803.
- Glycylleucine + H2O <=> Glycine + L-leucine in the cytosol. Hydrolysis of Glycylleucine (EC 3.4.11.2), encoded by ERR1022291.contigs.RAST.CDS.1595 or ERR1022291.contigs.RAST.CDS.847 or ERR1022291.contigs.RAST.CDS.2803.
- Glycylphenylalanine + H2O <=> Glycine + L-phenylalanine in the cytosol. Hydrolysis of Glycylphenylalanine (EC 3.4.11.2), encoded by ERR1022291.contigs.RAST.CDS.1595 or ERR1022291.contigs.RAST.CDS.847 or ERR1022291.contigs.RAST.CDS.2803.
- Glycylproline + H2O <=> Glycine + L-proline in the cytosol. Hydrolysis of Prolylglycine (EC 3.4.13.18), encoded by ERR1022291.contigs.RAST.CDS.1595 or ERR1022291.contigs.RAST.CDS.847 or ERR1022291.contigs.RAST.CDS.2803.
- Glycyl-L-tyrosine + H2O <=> Glycine + L-tyrosine in the cytosol. Hydrolysis of Glycyl-L-tyrosine (EC 3.4.11.23), encoded by ERR1022291.contigs.RAST.CDS.1595 or ERR1022291.contigs.RAST.CDS.847 or ERR1022291.contigs.RAST.CDS.2803.
- Gly-Cys + H2O => L-cysteine + Glycine in the cytosol. Gly-Cys aminopeptidase, encoded by ERR1022291.contigs.RAST.CDS.1595 or ERR1022291.contigs.RAST.CDS.847 or ERR1022291.contigs.RAST.CDS.2803.

Genes: ERR1022291.contigs.RAST.CDS.1595, ERR1022291.contigs.RAST.CDS.847, ERR1022291.contigs.RAST.CDS.2803